Generated by homology with MetaCyc database (JunGeng/Microbiota-D3): thiamine formation from pyrithiamine and oxythiamine (yeast)
Organism: Bacteroides ovatus
3 reactions and 1 gene.

reaction | equation | compartment | EC | gene rule | PMID
OHMETPYRKIN-RXN: HMP kinase;4-amino-2-methyl-5-hydroxymethylpyrimidine kinase;hydroxymethylpyrimidine (HMP) kinase | ATP + 4-amino-2-methyl-5-pyrimidinemethanol -> ADP + 4-amino-2-methyl-5-(phosphooxymethyl)pyrimidine + H+ | system | 2.7.1.49 | Bovatus_RS04810 | -
PYRIMSYN3-RXN: 4-amino-2-methyl-5-phosphomethylpyrimidine kinase;HMP-P kinase;4-amino-2-methyl-5-hydroxymethylpyrimidine phosphate kinase;hydroxymethylpyrimidine phosphate (HMP-P) kinase | 4-amino-2-methyl-5-(phosphooxymethyl)pyrimidine + ATP -> ADP + 4-amino-2-methyl-5-(diphosphooxymethyl)pyrimidine | system | 2.7.4.7 | Bovatus_RS04810 | -
THI-P-SYN-RXN: TMP diphosphorylase;thiamine-phosphate diphosphorylase;thiamine monophosphate pyrophosphorylase;thiamine phosphate synthase | 4-amino-2-methyl-5-(diphosphooxymethyl)pyrimidine + H+ + 4-methyl-5-(2-phosphooxyethyl)thiazole -> diphosphate + thiamine phosphate | system | 2.5.1.3 | Bovatus_RS04810 | -